One subsystem of AGORA2 Campylobacter coli H9, a genome-scale metabolic model of Campylobacter coli H9, version 2.01: 7 reactions and 9 genes.

- 5-amino-1-(5-phospho-D-ribosyl)imidazole + H2O → 4-Amino-5-hydroxymethyl-2-methylpyrimidine + glycolaldehyde + 0.5 O2 + phosphate in the cytosol. 4-amino-5-hydroxymethyl-2-methylpyrimidine synthetase, encoded by CCO94_RS02305.
- 4-Amino-5-hydroxymethyl-2-methylpyrimidine + ATP → 4-Amino-2-methyl-5-phosphomethylpyrimidine + ADP + H+ in the cytosol. hydroxymethylpyrimidine kinase (ATP) (EC 2.7.1.49), encoded by CCO94_RS04205.
- 4-Amino-2-methyl-5-phosphomethylpyrimidine + ATP → 2-Methyl-4-amino-5-hydroxymethylpyrimidine diphosphate + ADP in the cytosol. phosphomethylpyrimidine kinase (EC 2.7.4.7), encoded by CCO94_RS04205.
- 2-Methyl-4-amino-5-hydroxymethylpyrimidine diphosphate + 4-Methyl-5-(2-phosphoethyl)-thiazole + H+ → Diphosphate + Thiamin monophosphate in the cytosol. thiamine-phosphate diphosphorylase (EC 2.5.1.3), encoded by CCO94_RS04200.
- ATP + Thiamin monophosphate → ADP + Thiamine diphosphate in the cytosol. thiamine-phosphate kinase (EC 2.7.4.16), encoded by WP_002829960.1 or CCO94_RS02740.
- 5-amino-1-(5-phospho-D-ribosyl)imidazole + H2O + NAD+ → 4-Amino-2-methyl-5-phosphomethylpyrimidine + 2 Formate + 3 H+ + NADH in the cytosol. 4-amino-2-methyl-5-phosphomethylpyrimidine synthetase, no gene assigned.
- ATP + L-cysteine + 1-deoxy-D-xylulose 5-phosphate + L-tyrosine → 4-Hydroxy-benzyl alcohol + 4-Methyl-5-(2-phosphoethyl)-thiazole + L-alanine + AMP + CO2 + H2O + H+ + Diphosphate in the cytosol. thiazole phosphate synthesis, encoded by CCO94_RS04020 and CCO94_RS00830 and unknown gene and CCO94_RS04015 and CCO94_RS04010 and unknown gene.

Genes: CCO94_RS02305, CCO94_RS04205, CCO94_RS04020, CCO94_RS00830, CCO94_RS04015, CCO94_RS04010, WP_002829960.1, CCO94_RS02740, CCO94_RS04200

Subsystem: Thiamine metabolism